One subsystem of MCF-7 (SysBioChalmers/EnzymeConstrained_humanModels), a genome-scale metabolic model of Homo sapiens: 383 reactions.

Boundary reactions, extracellular, closed by default: VLDL; chylomicron remnant; VLDL remnant; HDL remnant; LDL remnant; propanoate; butyrate; NEFA blood pool in; linoleate; linolenate; VLDL; chylomicron remnant; VLDL remnant; HDL remnant; LDL remnant; cysteine; NH3; zinc; ethanolamine; glycerol; acetate; ornithine; 4-aminobutyrate; dopamine; noradrenaline; 5-hydroxy-L-tryptophan; adrenaline; D-alanine; ethanol; 5-formyl-THF; PNP; lactose; thiamin-P; thiamin-PPP; heme; biotin; biocytin; keratan sulfate I; keratan sulfate I, degradation product 1; hyaluronate; hyaluronan biosynthesis, precursor 1; de-Fuc form of PA6; PA6; estradiol-17beta 3-glucuronide; acetoacetate; pyruvate; (R)-3-hydroxybutanoate; L-lactate; D-lactate; mannose; fructose; galactose; chloride; alpha-tocotrienol; gamma-tocopherol; gamma-tocotrienol; ITP; dITP; ascorbate; homoserine; lepidimoide; oxalate; chitin-component; lipoic acid; glucosamine; citrulline; 10-formyl-THF; 10-formyl-THF-glu(5); 10-formyl-THF-glu(6); 10-formyl-THF-glu(7); 2-hydroxybutyrate; cGMP; 5alpha-dihydrotestosterone-glucuronide; pentaglutamyl-folate(DHF); 5-methyl-THF; pentaglutamyl-folate(THF); hexaglutamyl-folate(DHF); hexaglutamyl-folate(THF); heptaglutamyl-folate(DHF); heptaglutamyl-folate(THF); acetone; adenine; adenosine; ADP; AKG; beta-alanine; AMP; androsterone-glucuronide; aquacob(III)alamin; bilirubin-bisglucuronoside; bilirubin-monoglucuronoside; bilirubin; cAMP; cys-gly; cholate; glycocholate; taurocholate; glycochenodeoxycholate; taurochenodeoxycholate; citrate; CMP; L-carnitine; cytidine; deoxycytidine; deoxyadenosine; deoxyguanosine; dehydroascorbic acid; dihydrofolate; deoxyinosine; deoxyuridine; estrone-glucuronide; formate; 6-deoxy-L-galactose; (5-L-glutamyl)-L-amino acid; GDP; GMP; GQ1b; guanosine; GSSG; GSH; GTP; guanine; H2O2; hypoxanthine; IDP; IMP; inosine; leukotriene A4; leukotriene C4; LTD4; maltose; methanol; O2-; hydroxide; prostaglandin E1; prostaglandin E2; prostaglandin F2alpha; pyridoxamine; retinoate; D-serine; succinate; sucrose; D-tagatose; THF; thymine; thymidine; thyroxine; trehalose; triiodothyronine; testosterone glucuronide.
Boundary reactions, extracellular, closed by default: UDP; UMP; uracil; uridine; UTP; galactosylglycerol; XTP; ADP-glucose; D-ribulose; 4-nitrophenyl-phosphate; 5-L-gamma-glutamyl; D-glucitol; xanthurenate; propanoate; butyrate; NEFA blood pool in; cysteine; NH3; zinc; ethanolamine; glycerol; acetate; ornithine; 4-aminobutyrate; dopamine; noradrenaline; 5-hydroxy-L-tryptophan; adrenaline; D-alanine; ethanol; 5-formyl-THF; PNP; lactose; thiamin-P; thiamin-PPP; heme; biotin; biocytin; keratan sulfate I; keratan sulfate I, degradation product 1; hyaluronate; hyaluronan biosynthesis, precursor 1; de-Fuc form of PA6; PA6; estradiol-17beta 3-glucuronide; acetoacetate; pyruvate; (R)-3-hydroxybutanoate; L-lactate; D-lactate; mannose; fructose; galactose; chloride; alpha-tocotrienol; gamma-tocopherol; gamma-tocotrienol; ITP; dITP; ascorbate; homoserine; lepidimoide; oxalate; chitin-component; lipoic acid; glucosamine; citrulline; 10-formyl-THF; 10-formyl-THF-glu(5); 10-formyl-THF-glu(6); 10-formyl-THF-glu(7); 2-hydroxybutyrate; cGMP; 5alpha-dihydrotestosterone-glucuronide; pentaglutamyl-folate(DHF); 5-methyl-THF; pentaglutamyl-folate(THF); hexaglutamyl-folate(DHF); hexaglutamyl-folate(THF); heptaglutamyl-folate(DHF); heptaglutamyl-folate(THF); acetone; adenine; adenosine; ADP; AKG; beta-alanine; AMP; androsterone-glucuronide; aquacob(III)alamin; bilirubin-bisglucuronoside; bilirubin-monoglucuronoside; bilirubin; cAMP; cys-gly; cholate; glycocholate; taurocholate; glycochenodeoxycholate; taurochenodeoxycholate; citrate; CMP; L-carnitine; cytidine; deoxycytidine; deoxyadenosine; deoxyguanosine; dehydroascorbic acid; dihydrofolate; deoxyinosine; deoxyuridine; estrone-glucuronide; formate; 6-deoxy-L-galactose; (5-L-glutamyl)-L-amino acid; GDP; GMP; GQ1b; guanosine; GSSG; GSH; GTP; guanine; H2O2; hypoxanthine; IDP; IMP; inosine; leukotriene A4; leukotriene C4; LTD4; maltose; methanol; O2-; hydroxide; prostaglandin E1; prostaglandin E2; prostaglandin F2alpha; pyridoxamine; retinoate; D-serine; succinate; sucrose; D-tagatose; THF; thymine; thymidine; thyroxine; trehalose; triiodothyronine.
Boundary reactions, extracellular, closed by default: testosterone glucuronide; UDP; UMP; uracil; uridine; UTP; galactosylglycerol; XTP; ADP-glucose; D-ribulose; 4-nitrophenyl-phosphate; 5-L-gamma-glutamyl; D-glucitol; xanthurenate.
Boundary reactions, extracellular, enters the system: glucose; histidine; isoleucine; leucine; lysine; methionine; phenylalanine; threonine; tryptophan; valine; H2O; O2; alanine; asparagine; glutamine; tyrosine; arginine; glycine; proline; serine; aspartate; glutamate; Pi; sulfate; Fe2+; Na+; HCO3-; H+; K+; choline; Fe3+; riboflavin; pantothenate; folate; thiamin; cholesterol; inositol; cystine.
Boundary reactions, extracellular, leaves the system: CO2; glucose; H2O; alanine; asparagine; glutamine; tyrosine; arginine; glycine; proline; serine; aspartate; glutamate; Pi; sulfate; Fe2+; Na+; HCO3-; H+; K+; choline; Fe3+; riboflavin; pantothenate; folate; thiamin; cholesterol; inositol; cystine.
Boundary reactions, lysosome, closed by default: cholesterol-ester pool; cholesterol-ester pool.

Subsystem: Exchange reactions